One subsystem of KBase model GCF_000444875.1, a genome-scale metabolic model of Streptomyces collinus Tu 365: 60 reactions and 78 genes.
The model file names no subsystems; reactions are grouped by the subsystem or pathway that their identifiers have in BiGG, VMH, KEGG or MetaCyc, so a group may be only a fragment of its pathway.

1. L-methionine R-oxide transport via ABC system
   H2O [cytosol] + ATP [cytosol] + L-methionine R-oxide [extracellular space] -> ADP [cytosol] + Phosphate [cytosol] + H+ [cytosol] + L-methionine R-oxide [cytosol]
   Genes: B446_RS07970 and B446_RS07965

2. Lead (Pb+2) ABC transporter
   H2O [cytosol] + ATP [cytosol] + Pb [cytosol] -> ADP [cytosol] + Phosphate [cytosol] + H+ [cytosol] + Pb [extracellular space]
   Genes: B446_RS14465 and B446_RS32240 and B446_RS29175

3. oligopeptide-transporting ATPase, EC 3.6.3.23, 3.A.1.5.-
   H2O [cytosol] + ATP [cytosol] + L-alanylglycine [extracellular space] -> ADP [cytosol] + Phosphate [cytosol] + H+ [cytosol] + L-alanylglycine [cytosol]
   Genes: (B446_RS31635 and B446_RS25780 and B446_RS24175 and B446_RS24095 and B446_RS24130) or (B446_RS31630 and B446_RS24165 and B446_RS24150) or (B446_RS24170 and B446_RS24090 and B446_RS25775 and B446_RS24135) or (B446_RS24080 and B446_RS25765 and B446_RS24145 and B446_RS31640 and B446_RS24155)

4. Dipeptide transport via ABC system (ala-thr), EC 3.A.1.5.-
   H2O [cytosol] + ATP [cytosol] + ala-L-Thr-L [extracellular space] -> ADP [cytosol] + Phosphate [cytosol] + H+ [cytosol] + ala-L-Thr-L [cytosol]
   Genes: (B446_RS31635 and B446_RS25780 and B446_RS24175 and B446_RS24095 and B446_RS24130) or (B446_RS31630 and B446_RS24165 and B446_RS24150) or (B446_RS24170 and B446_RS24090 and B446_RS25775 and B446_RS24135) or (B446_RS24080 and B446_RS25765 and B446_RS24145 and B446_RS31640 and B446_RS24155)

5. phosphate ABC transporter permease protein
   PPi [cytosol] + H+ [cytosol] -> PPi [extracellular space] + H+ [extracellular space]
   Genes: B446_RS09555 and B446_RS18095

6. Dipeptide transport via ABC system (ala-glu), EC 3.A.1.5.-
   H2O [cytosol] + ATP [cytosol] + ala-L-glu-L [extracellular space] -> ADP [cytosol] + Phosphate [cytosol] + H+ [cytosol] + ala-L-glu-L [cytosol]
   Genes: (B446_RS31635 and B446_RS25780 and B446_RS24175 and B446_RS24095 and B446_RS24130) or (B446_RS31630 and B446_RS24165 and B446_RS24150) or (B446_RS24170 and B446_RS24090 and B446_RS25775 and B446_RS24135) or (B446_RS24080 and B446_RS25765 and B446_RS24145 and B446_RS31640 and B446_RS24155)

7. salicin transport via PEP:Pyr PTS
   Phosphoenolpyruvate [cytosol] + Salicin [extracellular space] <-> Pyruvate [cytosol] + Salicin-6P [cytosol]
   Genes: B446_RS07090

8. oligopeptide-transporting ATPase, EC 3.6.3.23, 3.A.1.5.-
   H2O [cytosol] + ATP [cytosol] + Cys-Gly [extracellular space] -> ADP [cytosol] + Phosphate [cytosol] + H+ [cytosol] + Cys-Gly [cytosol]
   Genes: (B446_RS31635 and B446_RS25780 and B446_RS24175 and B446_RS24095 and B446_RS24130) or (B446_RS31630 and B446_RS24165 and B446_RS24150) or (B446_RS24170 and B446_RS24090 and B446_RS25775 and B446_RS24135) or (B446_RS24080 and B446_RS25765 and B446_RS24145 and B446_RS31640 and B446_RS24155)

9. Ammonia transport via diffusion
   NH3 [extracellular space] <-> NH3 [cytosol]
   Genes: B446_RS26380 and B446_RS13025

10. nickel transport via ABC system, EC 3.6.3.24, 7.2.2.i
   H2O [cytosol] + ATP [cytosol] + Ni2+ [extracellular space] -> ADP [cytosol] + Phosphate [cytosol] + H+ [cytosol] + Ni2+ [cytosol]
   Genes: B446_RS20630

11. hexanesulfonate transport via ABC system
   H2O [cytosol] + ATP [cytosol] + hexanesulfonate [extracellular space] -> ADP [cytosol] + Phosphate [cytosol] + H+ [cytosol] + hexanesulfonate [cytosol]
   Genes: B446_RS31795 and B446_RS31790 and B446_RS31785 and B446_RS13935

12. oligopeptide-transporting ATPase, EC 3.6.3.23, 3.A.1.5.-
   H2O [cytosol] + ATP [cytosol] + Gly-Met [extracellular space] -> ADP [cytosol] + Phosphate [cytosol] + H+ [cytosol] + Gly-Met [cytosol]
   Genes: (B446_RS31635 and B446_RS25780 and B446_RS24175 and B446_RS24095 and B446_RS24130) or (B446_RS31630 and B446_RS24150 and B446_RS24165) or (B446_RS24170 and B446_RS24090 and B446_RS25775 and B446_RS24135) or (B446_RS24080 and B446_RS25765 and B446_RS24145 and B446_RS31640 and B446_RS24155)

13. Proline-specific permease
   H+ [extracellular space] + GABA [extracellular space] <-> H+ [cytosol] + GABA [cytosol]
   Genes: B446_RS13900

14. cytochrome oxidase bo3 (ubiquinol-8: 2.5 protons)
   0.5 O2 [cytosol] + 2.5 H+ [cytosol] + Ubiquinol-8 [cytosol] -> H2O [cytosol] + 2.5 H+ [extracellular space] + Ubiquinone-8 [cytosol]
   Genes: (B446_RS18955 and B446_RS21310 and B446_RS21315 and B446_RS31670 and B446_RS31665 and B446_RS18950) or (B446_RS22905 and B446_RS32040) or (B446_RS11195 and B446_RS10125 and B446_RS11200) or (B446_RS18945 and B446_RS14555)

15. oligopeptide-transporting ATPase, EC 3.6.3.23, 3.A.1.5.-
   H2O [cytosol] + ATP [cytosol] + ala-L-asp-L [extracellular space] -> ADP [cytosol] + Phosphate [cytosol] + H+ [cytosol] + ala-L-asp-L [cytosol]
   Genes: (B446_RS31635 and B446_RS25780 and B446_RS24175 and B446_RS24095 and B446_RS24130) or (B446_RS31630 and B446_RS24165 and B446_RS24150) or (B446_RS24170 and B446_RS24090 and B446_RS25775 and B446_RS24135) or (B446_RS24080 and B446_RS25765 and B446_RS24145 and B446_RS31640 and B446_RS24155)

16. Gly-Phe ABC transporters, EC 3.A.1.5.-
   H2O [cytosol] + ATP [cytosol] + Gly-Phe [extracellular space] -> ADP [cytosol] + Phosphate [cytosol] + H+ [cytosol] + Gly-Phe [cytosol]
   Genes: (B446_RS31635 and B446_RS25780 and B446_RS24175 and B446_RS24095 and B446_RS24130) or (B446_RS31630 and B446_RS24165 and B446_RS24150) or (B446_RS24170 and B446_RS24090 and B446_RS25775 and B446_RS24135) or (B446_RS24080 and B446_RS25765 and B446_RS24145 and B446_RS31640 and B446_RS24155)

17. Butyro-betaine ABC transport
   H2O [cytosol] + ATP [cytosol] + Butyro-betaine [extracellular space] -> ADP [cytosol] + Phosphate [cytosol] + H+ [cytosol] + Butyro-betaine [cytosol]
   Genes: B446_RS22780

18. Gly-Cys ABC transporters, EC 3.A.1.5.-
   H2O [cytosol] + ATP [cytosol] + Gly-Cys [extracellular space] -> ADP [cytosol] + Phosphate [cytosol] + H+ [cytosol] + Gly-Cys [cytosol]
   Genes: (B446_RS31635 and B446_RS25780 and B446_RS24175 and B446_RS24095 and B446_RS24130) or (B446_RS31630 and B446_RS24165 and B446_RS24150) or (B446_RS24170 and B446_RS24090 and B446_RS25775 and B446_RS24135) or (B446_RS24080 and B446_RS25765 and B446_RS24145 and B446_RS31640 and B446_RS24155)

19. oligopeptide-transporting ATPase, EC 3.6.3.23, 3.A.1.5.-
   H2O [cytosol] + ATP [cytosol] + Gly-Gln [extracellular space] -> ADP [cytosol] + Phosphate [cytosol] + H+ [cytosol] + Gly-Gln [cytosol]
   Genes: (B446_RS31635 and B446_RS25780 and B446_RS24175 and B446_RS24095 and B446_RS24130) or (B446_RS31630 and B446_RS24150 and B446_RS24165) or (B446_RS24170 and B446_RS24090 and B446_RS25775 and B446_RS24135) or (B446_RS24080 and B446_RS25765 and B446_RS24145 and B446_RS31640 and B446_RS24155)

20. allantoin transport in via proton symport
   H+ [extracellular space] + Allantoin [extracellular space] <-> H+ [cytosol] + Allantoin [cytosol]
   Genes: B446_RS26010 and B446_RS29590 and B446_RS03255 and B446_RS06170

21. cytosine transport in via proton symport
   H+ [extracellular space] + Cytosine [extracellular space] <-> H+ [cytosol] + Cytosine [cytosol]
   Genes: B446_RS29590 and B446_RS03255 and B446_RS06170 and B446_RS26010

22. Thiamine transporter
   H+ [extracellular space] + Thiamin [extracellular space] <-> H+ [cytosol] + Thiamin [cytosol]
   Genes: B446_RS26010 and B446_RS29590 and B446_RS03255 and B446_RS06170

23. monosaccharide-transporting ATPase, EC 3.6.3.17
   H2O [cytosol] + ATP [cytosol] + Thyminose [extracellular space] -> ADP [cytosol] + Phosphate [cytosol] + H+ [cytosol] + Thyminose [cytosol]
   Genes: B446_RS02940 and B446_RS14490 and B446_RS02955 and B446_RS14500

24. Arsenate transporter
   Arsenate [cytosol] -> Arsenate [extracellular space]
   Genes: B446_RS32650

25. Inorganic phosphate transporter, EC 2.A.20.-.-
   Phosphate [cytosol] + H+ [cytosol] -> Phosphate [extracellular space] + H+ [extracellular space]
   Genes: B446_RS09555 and B446_RS18095

26. ZN2t4
   Zn2+ [cytosol] + H+ [extracellular space] + K+ [extracellular space] <-> Zn2+ [extracellular space] + H+ [cytosol] + K+ [cytosol]
   Genes: B446_RS30875

27. Gly-Try ABC transporters, EC 3.A.1.5.-
   H2O [cytosol] + ATP [cytosol] + Gly-Tyr [extracellular space] -> ADP [cytosol] + Phosphate [cytosol] + H+ [cytosol] + Gly-Tyr [cytosol]
   Genes: (B446_RS31635 and B446_RS25780 and B446_RS24175 and B446_RS24095 and B446_RS24130) or (B446_RS31630 and B446_RS24165 and B446_RS24150) or (B446_RS24170 and B446_RS24090 and B446_RS25775 and B446_RS24135) or (B446_RS24080 and B446_RS25765 and B446_RS24145 and B446_RS31640 and B446_RS24155)

28. Proton sodium antiport
   H+ [cytosol] + Na+ [extracellular space] <-> H+ [extracellular space] + Na+ [cytosol]
   Genes: B446_RS20490 or B446_RS24790 or B446_RS24790

29. cobalt transport in/out via permease (no H+)
   Co2+ [cytosol] <-> Co2+ [extracellular space]
   Genes: B446_RS24355 and B446_RS21335 and B446_RS08565 and B446_RS10240

30. arsenobetaine transport in via ABC system
   H2O [cytosol] + ATP [cytosol] + ARSENOBETAINE [extracellular space] -> ADP [cytosol] + Phosphate [cytosol] + H+ [cytosol] + ARSENOBETAINE [cytosol]
   Genes: B446_RS22780

31. L-methionine S-oxide transport via ABC system
   H2O [cytosol] + ATP [cytosol] + L-Methionine S-oxide [extracellular space] -> ADP [cytosol] + Phosphate [cytosol] + H+ [cytosol] + L-Methionine S-oxide [cytosol]
   Genes: B446_RS07970 and B446_RS07965

32. chlorideion transport out via diffusion
   Cl- [cytosol] <-> Cl- [extracellular space]
   Genes: B446_RS20725

33. oligopeptide-transporting ATPase, EC 3.6.3.23, 3.A.1.5.-
   H2O [cytosol] + ATP [cytosol] + Ala-Leu [extracellular space] -> ADP [cytosol] + Phosphate [cytosol] + H+ [cytosol] + Ala-Leu [cytosol]
   Genes: (B446_RS31635 and B446_RS25780 and B446_RS24175 and B446_RS24095 and B446_RS24130) or (B446_RS31630 and B446_RS24165 and B446_RS24150) or (B446_RS24170 and B446_RS24090 and B446_RS25775 and B446_RS24135) or (B446_RS24080 and B446_RS25765 and B446_RS24145 and B446_RS31640 and B446_RS24155)

34. nitrate-transporting ATPase, EC 3.6.3.26, 7.3.2.e
   H2O [cytosol] + ATP [cytosol] + Nitrate [extracellular space] -> ADP [cytosol] + Phosphate [cytosol] + H+ [cytosol] + Nitrate [cytosol]
   Genes: B446_RS28255

35. nitrate transport in via proton symport
   H+ [extracellular space] + Nitrate [extracellular space] <-> H+ [cytosol] + Nitrate [cytosol]
   Genes: B446_RS15405

36. cadminum transport out via antiport
   H+ [extracellular space] + K+ [extracellular space] + Cd2+ [cytosol] <-> H+ [cytosol] + K+ [cytosol] + Cd2+ [extracellular space]
   Genes: B446_RS30875

37. cysteate transport via ABC system
   H2O [cytosol] + ATP [cytosol] + L-Cysteate [extracellular space] -> ADP [cytosol] + Phosphate [cytosol] + H+ [cytosol] + L-Cysteate [cytosol]
   Genes: B446_RS31795 and B446_RS31790 and B446_RS31785 and B446_RS13935

38. oligopeptide-transporting ATPase, EC 3.6.3.23
   H2O [cytosol] + ATP [cytosol] + gly-asp-L [extracellular space] -> ADP [cytosol] + Phosphate [cytosol] + H+ [cytosol] + gly-asp-L [cytosol]
   Genes: (B446_RS31635 and B446_RS25780 and B446_RS24175 and B446_RS24095 and B446_RS24130) or (B446_RS31630 and B446_RS24150 and B446_RS24165) or (B446_RS24170 and B446_RS24090 and B446_RS25775 and B446_RS24135) or (B446_RS24080 and B446_RS25765 and B446_RS24145 and B446_RS31640 and B446_RS24155)

39. MOPS transport via ABC system
   H2O [cytosol] + ATP [cytosol] + MOPS [extracellular space] -> ADP [cytosol] + Phosphate [cytosol] + H+ [cytosol] + MOPS [cytosol]
   Genes: B446_RS31790 and B446_RS13935 and B446_RS31785 and B446_RS31795

40. Hypoxanthine ion-coupled transport
   H+ [extracellular space] + HYXN [extracellular space] <-> H+ [cytosol] + HYXN [cytosol]
   Genes: B446_RS09725 and B446_RS29080 and B446_RS17280

41. Dipeptide transport via ABC system (gly-pro-L), EC 3.A.1.5.-
   H2O [cytosol] + ATP [cytosol] + gly-pro-L [extracellular space] -> ADP [cytosol] + Phosphate [cytosol] + H+ [cytosol] + gly-pro-L [cytosol]
   Genes: (B446_RS31635 and B446_RS25780 and B446_RS24175 and B446_RS24095 and B446_RS24130) or (B446_RS31630 and B446_RS24150 and B446_RS24165) or (B446_RS24170 and B446_RS24090 and B446_RS25775 and B446_RS24135) or (B446_RS24080 and B446_RS25765 and B446_RS24145 and B446_RS31640 and B446_RS24155)

42. cytochrome-c oxidase (H+/e- = 2), EC 1.9.3.1
   0.5 O2 [cytosol] + 6 H+ [cytosol] + 2 Cytochrome c2+ [cytosol] <-> H2O [cytosol] + 4 H+ [extracellular space] + 2 Cytochrome c3+ [cytosol]
   Genes: B446_RS11230 and B446_RS33020 and B446_RS11210 and B446_RS11235 and B446_RS02335 and B446_RS32835

43. D-ribose transport out via ABC system, EC 3.A.1.2.-
   H2O [cytosol] + ATP [cytosol] + D-Ribose [cytosol] -> ADP [cytosol] + Phosphate [cytosol] + H+ [cytosol] + D-Ribose [extracellular space]
   Genes: B446_RS02940 and B446_RS14490 and B446_RS02955 and B446_RS14500

44. Gly-Leu ABC transporters, EC 3.A.1.5.-
   H2O [cytosol] + ATP [cytosol] + Gly-Leu [extracellular space] -> ADP [cytosol] + Phosphate [cytosol] + H+ [cytosol] + Gly-Leu [cytosol]
   Genes: (B446_RS31635 and B446_RS25780 and B446_RS24175 and B446_RS24095 and B446_RS24130) or (B446_RS31630 and B446_RS24165 and B446_RS24150) or (B446_RS24170 and B446_RS24090 and B446_RS25775 and B446_RS24135) or (B446_RS24080 and B446_RS25765 and B446_RS24145 and B446_RS31640 and B446_RS24155)

45. Biotin ABC transporter
   H2O [cytosol] + ATP [cytosol] + BIOT [extracellular space] -> ADP [cytosol] + Phosphate [cytosol] + H+ [cytosol] + BIOT [cytosol]
   Genes: B446_RS13915

46. O2 transport via diffusion
   O2 [extracellular space] <-> O2 [cytosol]

47. Dipeptide transport via ABC system (gly-glu)
   H2O [cytosol] + ATP [cytosol] + gly-glu-L [extracellular space] -> ADP [cytosol] + Phosphate [cytosol] + H+ [cytosol] + gly-glu-L [cytosol]
   Genes: (B446_RS31635 and B446_RS25780 and B446_RS24175 and B446_RS24095 and B446_RS24130) or (B446_RS31630 and B446_RS24165 and B446_RS24150) or (B446_RS24170 and B446_RS24090 and B446_RS25775 and B446_RS24135) or (B446_RS24080 and B446_RS25765 and B446_RS24145 and B446_RS31640 and B446_RS24155)

48. oligopeptide-transporting ATPase, EC 3.6.3.23, 3.A.1.5.-
   H2O [cytosol] + ATP [cytosol] + Ala-Gln [extracellular space] -> ADP [cytosol] + Phosphate [cytosol] + H+ [cytosol] + Ala-Gln [cytosol]
   Genes: (B446_RS31635 and B446_RS25780 and B446_RS24175 and B446_RS24095 and B446_RS24130) or (B446_RS31630 and B446_RS24165 and B446_RS24150) or (B446_RS24170 and B446_RS24090 and B446_RS25775 and B446_RS24135) or (B446_RS24080 and B446_RS25765 and B446_RS24145 and B446_RS31640 and B446_RS24155)

49. Uracil permease, EC 2.A.40.-.-
   H+ [extracellular space] + Uracil [extracellular space] <-> H+ [cytosol] + Uracil [cytosol]
   Genes: (B446_RS26010 and B446_RS29590 and B446_RS06170 and B446_RS03255) or B446_RS07420

50. Dipeptide transport via ABC system (met-ala), EC 3.A.1.5.-
   H2O [cytosol] + ATP [cytosol] + met-L-ala-L [extracellular space] -> ADP [cytosol] + Phosphate [cytosol] + H+ [cytosol] + met-L-ala-L [cytosol]
   Genes: (B446_RS31635 and B446_RS25780 and B446_RS24175 and B446_RS24095 and B446_RS24130) or (B446_RS31630 and B446_RS24165 and B446_RS24150) or (B446_RS24170 and B446_RS24090 and B446_RS25775 and B446_RS24135) or (B446_RS24080 and B446_RS25765 and B446_RS24145 and B446_RS31640 and B446_RS24155)

51. Dipeptide transport via ABC system (gly-asn), EC 3.A.1.5.-
   H2O [cytosol] + ATP [cytosol] + gly-asn-L [extracellular space] -> ADP [cytosol] + Phosphate [cytosol] + H+ [cytosol] + gly-asn-L [cytosol]
   Genes: (B446_RS31635 and B446_RS25780 and B446_RS24175 and B446_RS24095 and B446_RS24130) or (B446_RS31630 and B446_RS24165 and B446_RS24150) or (B446_RS24170 and B446_RS24090 and B446_RS25775 and B446_RS24135) or (B446_RS24080 and B446_RS25765 and B446_RS24145 and B446_RS31640 and B446_RS24155)

52. oligopeptide-transporting ATPase, EC 3.6.3.23, 3.A.1.5.-
   H2O [cytosol] + ATP [cytosol] + Ala-His [extracellular space] -> ADP [cytosol] + Phosphate [cytosol] + H+ [cytosol] + Ala-His [cytosol]
   Genes: (B446_RS31635 and B446_RS25780 and B446_RS24175 and B446_RS24095 and B446_RS24130) or (B446_RS31630 and B446_RS24165 and B446_RS24150) or (B446_RS24170 and B446_RS24090 and B446_RS25775 and B446_RS24135) or (B446_RS24080 and B446_RS25765 and B446_RS24145 and B446_RS31640 and B446_RS24155)

53. CO2 transporter via diffusion
   CO2 [extracellular space] <-> CO2 [cytosol]

54. transport of 4-hydroxybenzyl alcohol [extraorganism-cytosol](passive)
   4-Hydroxy-benzylalcohol [cytosol] -> 4-Hydroxy-benzylalcohol [extracellular space]

55. Copper transport via ABC system
   H2O [cytosol] + ATP [cytosol] + Cu2+ [extracellular space] -> ADP [cytosol] + Phosphate [cytosol] + Cu2+ [cytosol] + H+ [cytosol]
   Genes: B446_RS14465 and B446_RS32240 and B446_RS29175

56. Copper-transporting ATPase, EC 3.6.3.-, 3.6.3.4, 3.A.3.-.-
   H2O [cytosol] + ATP [cytosol] + Cu2+ [cytosol] -> ADP [cytosol] + Phosphate [cytosol] + Cu2+ [extracellular space] + H+ [cytosol]
   Genes: B446_RS14465 and B446_RS32240 and B446_RS29175

57. Mg2+-importing ATPase, EC 3.6.3.2, 7.2.2.m
   H2O [cytosol] + ATP [cytosol] + Mg [extracellular space] -> ADP [cytosol] + Phosphate [cytosol] + H+ [cytosol] + Mg [cytosol]

58. magnesium transport in/out via permease (no H+), EC 1.A.35.-.-
   Mg [cytosol] <-> Mg [extracellular space]
   Genes: B446_RS24355 and B446_RS10240 and B446_RS21335 and B446_RS08565

59. EX_pro_L_e
   L-Proline [cytosol] <-> L-Proline [extracellular space]
   Genes: B446_RS03685

60. L-proline transport in via proton symport
   H+ [extracellular space] + L-Proline [extracellular space] <-> H+ [cytosol] + L-Proline [cytosol]
   Genes: B446_RS03685

Subsystem: Transport